eciCHO3595_unblocked (LewisLabUCSD/iCHO3K): Ubiquinone Biosynthesis
Organism: an organism or community that the file does not name
14 reactions and 6 genes.
The model file names no subsystems; reactions are grouped by the subsystem or pathway that their identifiers have in BiGG, VMH, KEGG or MetaCyc, so a group may be only a fragment of its pathway.

- H+ + NADH + 3-(4-hydroxyphenyl)pyruvate → NAD+ + 3 4 hydroxyphenyl lactate c9h9o4 in the mitochondrion. 3,4 Hydroxyphenyl lactate formation (EC 1.1.1.222, 1.1.1.237), encoded by G_100763194.
- 3 4 hydroxyphenyl lactate c9h9o4 → h2o + 4-Coumarate in the mitochondrion. 4-hydroxycinnamate formation (EC 4.2.1.-), no gene assigned.
- CoA + atp c10h12n5o13p3 + 4-Coumarate → amp c10h12n5o7p + diphosphate + p coumaroyl coa c30h38n7o18p3s1 in the mitochondrion. p-coumaroyl-CoA formation (EC 6.2.1.12), no gene assigned.
- h2o + CoA + NAD+ + p coumaroyl coa c30h38n7o18p3s1 → acetyl-coa + H+ + NADH + 4 hydroxybenoyl coa c28h36n7o18p3s in the mitochondrion. 4-hydroxybenzoyl-CoA formation, no gene assigned.
- h2o + 4 hydroxybenoyl coa c28h36n7o18p3s → CoA + H+ + 4-hydroxybenzoate in the mitochondrion. 4-hydroxybenzoate formation (EC 3.1.2.23), no gene assigned.
- all trans decaprenyl diphosphate + 4-hydroxybenzoate → diphosphate + 3-decaprenyl-4-hydroxybenzoate in the mitochondrion. Hydroxybenzoate Decaprenyltransferase (EC 2.5.1.39), encoded by G_100755903.
- H+ + NADH + o2 + 3-decaprenyl-4-hydroxybenzoate → h2o + NAD+ + 3-decaprenyl-4,5-dihdydroxybenzoate in the mitochondrion. Hydroxylation of 3-Decaprenyl-4-hydroxybenzoate (NADH), encoded by G_100751162.
- s-adenosyl-l-methionine + 3-decaprenyl-4,5-dihdydroxybenzoate → H+ + s-adenosyl-l-homocysteine + 3-decaprenyl-4-hydroxy-5-methoxybenzoate in the mitochondrion. dihydroxydecaprenylbenzoate methyltransferase, encoded by G_100763494.
- H+ + 3-decaprenyl-4-hydroxy-5-methoxybenzoate → co2 + 2-decaprenyl-6-methoxyphenol in the mitochondrion. 3-Decaprenyl-4-hydroxy-5-methoxybenzoate decarboxylation (EC 4.1.1), no gene assigned.
- o2 + 2-decaprenyl-6-methoxyphenol → h2o + 2-decaprenyl-6-methoxy-1,4-benzoquinone in the mitochondrion. Ubiquinone biosynthesis monooxgenase COQ6, encoded by G_100751162.
- s-adenosyl-l-methionine + 2-decaprenyl-6-methoxy-1,4-benzoquinone → H+ + s-adenosyl-l-homocysteine + 2-decaprenyl-3-methyl-6-methoxy-1,4-benzoquinone in the mitochondrion. Ubiquinone biosynthesis methyltransferase COQ5, encoded by G_100750776.
- H+ + o2 + NADPH + 2-decaprenyl-3-methyl-6-methoxy-1,4-benzoquinone → h2o + NADP+ + 2-decaprenyl-3-methyl-5-hydroxy-6-methoxy-1,4-benzoquinone in the mitochondrion. Ubiquinone biosynthesis COQ7, encoded by G_100762279.
- s-adenosyl-l-methionine + 2-decaprenyl-3-methyl-5-hydroxy-6-methoxy-1,4-benzoquinone → H+ + ubiquinone-10 + s-adenosyl-l-homocysteine in the mitochondrion. methyltransferase COQ3, encoded by G_100763494.
- H+ + o2 + NADPH + 3-decaprenyl-4-hydroxybenzoate → h2o + NADP+ + 3-decaprenyl-4,5-dihdydroxybenzoate in the mitochondrion. Hydroxylation of 3-Decaprenyl-4-hydroxybenzoate (NADPH), encoded by G_100751162.

Genes: G_100763194, G_100751162, G_100763494, G_100750776, G_100762279, G_100755903